A KEGG organism pathway
Organism: Neisseria bacilliformis (Prokaryotes > Bacteria > Betaproteobacteria > Neisseria)
Projected from a reference pathway through KEGG orthologs, so not all of it need apply to this organism.

[Reaction sequence 1]
Step 1: L-Glutamate => L-Glutamyl-tRNA(Glu). tRNA(Glu) + L-Glutamate + ATP <=> L-Glutamyl-tRNA(Glu) + Diphosphate + AMP (R05578, EC 6.1.1.17). Catalysed by glutamyl-tRNA synthetase: H3L91_00895.
Step 2: L-Glutamyl-tRNA(Glu) => (S)-4-Amino-5-oxopentanoate. L-Glutamyl-tRNA(Glu) + NADPH + H+ <=> (S)-4-Amino-5-oxopentanoate + tRNA(Glu) + NADP+ (R04109, EC 1.2.1.70). Catalysed by glutamyl-tRNA reductase: H3L91_07605.
Step 3: (S)-4-Amino-5-oxopentanoate => 5-Aminolevulinate. 5-Aminolevulinate <=> (S)-4-Amino-5-oxopentanoate (R02272, EC 5.4.3.8). Catalysed by glutamate-1-semialdehyde 2,1-aminomutase: hemL (H3L91_00365).
Step 4: 5-Aminolevulinate => Porphobilinogen. 2 5-Aminolevulinate <=> Porphobilinogen + 2 H2O (R00036, EC 4.2.1.24). Catalysed by porphobilinogen synthase: hemB (H3L91_04900).
Step 5: Porphobilinogen => Hydroxymethylbilane. 4 Porphobilinogen + H2O <=> Hydroxymethylbilane + 4 Ammonia (R00084, EC 2.5.1.61). Catalysed by hydroxymethylbilane synthase: hemC (H3L91_05620).
Step 6: Hydroxymethylbilane => Uroporphyrinogen III. Hydroxymethylbilane <=> Uroporphyrinogen III + H2O (R03165, EC 4.2.1.75). Catalysed by uroporphyrinogen-III synthase: H3L91_05915.
Step 7: Uroporphyrinogen III => Coproporphyrinogen III. Uroporphyrinogen III <=> Coproporphyrinogen III + 4 CO2 (R03197, EC 4.1.1.37). Catalysed by uroporphyrinogen decarboxylase: H3L91_12060.
Step 8: Coproporphyrinogen III => Protoporphyrinogen IX. Coproporphyrinogen III + Oxygen <=> Protoporphyrinogen IX + 2 CO2 + 2 H2O (R03220, EC 1.3.3.3). Catalysed by coproporphyrinogen III oxidase: hemF (H3L91_05175). Alternatively: Coproporphyrinogen III + 2 S-Adenosyl-L-methionine <=> Protoporphyrinogen IX + 2 CO2 + 2 L-Methionine + 2 5'-Deoxyadenosine (R06895, EC 1.3.98.3). Catalysed by oxygen-independent coproporphyrinogen III oxidase: hemN (H3L91_11765).
Step 9: Protoporphyrinogen IX => Protoporphyrin. Protoporphyrinogen IX + 3 Acceptor <=> Protoporphyrin + 3 Reduced acceptor (R12605, EC 1.3.99.-). Catalysed by protoporphyrinogen IX oxidase: H3L91_10880.
Step 10: Protoporphyrin => Heme. Protoporphyrin + Fe2+ <=> Heme + 2 H+ (R00310, EC 4.98.1.1). Catalysed by protoporphyrin/coproporphyrin ferrochelatase: H3L91_03015.

[Reaction sequence 2]
Step 1: Malonyl-[acyl-carrier protein] => Malonyl-[acp] methyl ester. S-Adenosyl-L-methionine + Malonyl-[acyl-carrier protein] <=> S-Adenosyl-L-homocysteine + Malonyl-[acp] methyl ester (R09543, EC 2.1.1.197). Catalysed by malonyl-CoA O-methyltransferase: H3L91_02420.
Step 2: Malonyl-[acp] methyl ester => 3-Ketoglutaryl-[acp] methyl ester. Malonyl-[acp] methyl ester + Malonyl-[acyl-carrier protein] <=> 3-Ketoglutaryl-[acp] methyl ester + CO2 + Acyl-carrier protein (R10115, EC 2.3.1.179, 2.3.1.41). Catalysed by 3-oxoacyl-[acyl-carrier-protein] synthase I: H3L91_00445, fabB (H3L91_05715); 3-oxoacyl-[acyl-carrier-protein] synthase II: fabF (H3L91_00765), H3L91_01195.
Step 3: 3-Ketoglutaryl-[acp] methyl ester => 3-Hydroxyglutaryl-[acp] methyl ester. 3-Ketoglutaryl-[acp] methyl ester + NADPH + H+ <=> 3-Hydroxyglutaryl-[acp] methyl ester + NADP+ (R10116, EC 1.1.1.100). Catalysed by 3-oxoacyl-[acyl-carrier protein] reductase: fabG (H3L91_01190), fabG (H3L91_02025).
Step 4: 3-Hydroxyglutaryl-[acp] methyl ester => Enoylglutaryl-[acp] methyl ester. 3-Hydroxyglutaryl-[acp] methyl ester <=> Enoylglutaryl-[acp] methyl ester + H2O (R10117, EC 4.2.1.59). Catalysed by 3-hydroxyacyl-[acyl-carrier-protein] dehydratase: fabZ (H3L91_03795).
Step 5: Enoylglutaryl-[acp] methyl ester => Glutaryl-[acp] methyl ester. Enoylglutaryl-[acp] methyl ester + NADPH + H+ <=> Glutaryl-[acp] methyl ester + NADP+ (R10118, EC 1.3.1.10). Catalysed by enoyl-[acyl-carrier protein] reductase I: fabI (H3L91_01330).
Step 6: Glutaryl-[acp] methyl ester => 3-Ketopimeloyl-[acp] methyl ester. Glutaryl-[acp] methyl ester + Malonyl-[acyl-carrier protein] <=> 3-Ketopimeloyl-[acp] methyl ester + CO2 + Acyl-carrier protein (R10119, EC 2.3.1.179, 2.3.1.41). Catalysed by 3-oxoacyl-[acyl-carrier-protein] synthase I: H3L91_00445, fabB; 3-oxoacyl-[acyl-carrier-protein] synthase II: fabF, H3L91_01195.
Step 7: 3-Ketopimeloyl-[acp] methyl ester => 3-Hydroxypimeloyl-[acp] methyl ester. 3-Ketopimeloyl-[acp] methyl ester + NADPH + H+ <=> 3-Hydroxypimeloyl-[acp] methyl ester + NADP+ (R10120, EC 1.1.1.100). Catalysed by 3-oxoacyl-[acyl-carrier protein] reductase: fabG.
Step 8: 3-Hydroxypimeloyl-[acp] methyl ester => Enoylpimeloyl-[acp] methyl ester. 3-Hydroxypimeloyl-[acp] methyl ester <=> Enoylpimeloyl-[acp] methyl ester + H2O (R10121, EC 4.2.1.59). Catalysed by 3-hydroxyacyl-[acyl-carrier-protein] dehydratase: fabZ.
Step 9: Enoylpimeloyl-[acp] methyl ester => Pimeloyl-[acyl-carrier protein] methyl ester. Enoylpimeloyl-[acp] methyl ester + NADPH + H+ <=> Pimeloyl-[acyl-carrier protein] methyl ester + NADP+ (R10122, EC 1.3.1.10). Catalysed by enoyl-[acyl-carrier protein] reductase I: fabI.
Step 10: Pimeloyl-[acyl-carrier protein] methyl ester => Pimeloyl-[acyl-carrier protein]. Pimeloyl-[acyl-carrier protein] methyl ester + H2O <=> Pimeloyl-[acyl-carrier protein] + Methanol (R09725, EC 3.1.1.85). Catalysed by pimeloyl-[acyl-carrier protein] methyl ester esterase: bioH (H3L91_02395).

[Reaction sequence 3]
Step 1: L-Glutamyl-tRNA(Glu) => (S)-4-Amino-5-oxopentanoate. Reaction R04109 (H3L91_07605), as in step 2 of reaction sequence 1.
Step 2: (S)-4-Amino-5-oxopentanoate => 5-Aminolevulinate. Reaction R02272 (hemL), as in step 3 of reaction sequence 1.
Step 3: 5-Aminolevulinate => Porphobilinogen. Reaction R00036 (hemB), as in step 4 of reaction sequence 1.
Step 4: Porphobilinogen => Hydroxymethylbilane. Reaction R00084 (hemC), as in step 5 of reaction sequence 1.
Step 5: Hydroxymethylbilane => Uroporphyrinogen III. Reaction R03165 (H3L91_05915), as in step 6 of reaction sequence 1.
Step 6: Uroporphyrinogen III => Precorrin 2. 2 S-Adenosyl-L-methionine + Uroporphyrinogen III <=> 2 S-Adenosyl-L-homocysteine + Precorrin 2 (R03194, EC 2.1.1.107). Catalysed by uroporphyrin-III C-methyltransferase / precorrin-2 dehydrogenase / sirohydrochlorin ferrochelatase: cobA (H3L91_05060); uroporphyrin-III C-methyltransferase: H3L91_05920.
Step 7: Precorrin 2 => Sirohydrochlorin. Precorrin 2 + NAD+ <=> Sirohydrochlorin + NADH + H+ (R03947, EC 1.3.1.76). Catalysed by uroporphyrin-III C-methyltransferase / precorrin-2 dehydrogenase / sirohydrochlorin ferrochelatase: cobA.
Step 8: Sirohydrochlorin => Siroheme. Siroheme + 2 H+ <=> Fe2+ + Sirohydrochlorin (R02864, EC 4.99.1.4). Catalysed by uroporphyrin-III C-methyltransferase / precorrin-2 dehydrogenase / sirohydrochlorin ferrochelatase: cobA.

[Reaction sequence 4]
Step 1: Chorismate <=> 4-Hydroxybenzoate. 4-Hydroxybenzoate + Pyruvate <=> Chorismate (R01302, EC 4.1.3.40). Catalysed by chorismate lyase: H3L91_07580.
Step 2: 4-Hydroxybenzoate + all-trans-Polyprenyl diphosphate => 4-Hydroxy-3-polyprenylbenzoate. all-trans-Polyprenyl diphosphate + 4-Hydroxybenzoate <=> 4-Hydroxy-3-polyprenylbenzoate + Diphosphate (R05000, EC 2.5.1.39). Catalysed by 4-hydroxybenzoate polyprenyltransferase: ubiA (H3L91_08905).
Step 3: 4-Hydroxy-3-polyprenylbenzoate => 2-Polyprenylphenol. 2-Polyprenylphenol + CO2 <=> 4-Hydroxy-3-polyprenylbenzoate (R04985, EC 4.1.1.98). Catalysed by 4-hydroxy-3-polyprenylbenzoate decarboxylase: ubiD (H3L91_10235); flavin prenyltransferase: H3L91_00790.
Step 4: 2-Polyprenylphenol => 2-Polyprenyl-6-hydroxyphenol. 2-Polyprenylphenol + Prephenate + Acceptor <=> 2-Polyprenyl-6-hydroxyphenol + Phenylpyruvate + CO2 + Reduced acceptor (R13439, EC 1.97.1.15). Catalysed by 2-(all-trans-polyprenyl)phenol 6-hydroxylase (prephenate) UbiU: H3L91_07995; 2-(all-trans-polyprenyl)phenol 6-hydroxylase (prephenate) UbiV: H3L91_07990.
Step 5: 2-Polyprenyl-6-hydroxyphenol => 2-Polyprenyl-6-methoxyphenol. 2-Polyprenyl-6-hydroxyphenol + S-Adenosyl-L-methionine <=> 2-Polyprenyl-6-methoxyphenol + S-Adenosyl-L-homocysteine (R08769, EC 2.1.1.222). Catalysed by 2-polyprenyl-6-hydroxyphenyl methylase / 3-demethylubiquinone-9 3-methyltransferase: ubiG (H3L91_00935).
Step 6: 2-Polyprenyl-6-methoxyphenol => 2-Methoxy-6-all-trans-polyprenyl-1,4-benzoquinol. 2-Polyprenyl-6-methoxyphenol + Prephenate + Acceptor <=> 2-Methoxy-6-all-trans-polyprenyl-1,4-benzoquinol + Phenylpyruvate + CO2 + Reduced acceptor (R13440, EC 1.97.1.15). Catalysed by 2-(all-trans-polyprenyl)phenol 6-hydroxylase (prephenate) UbiU: H3L91_07995; 2-(all-trans-polyprenyl)phenol 6-hydroxylase (prephenate) UbiV: H3L91_07990.
Step 7: 2-Methoxy-6-all-trans-polyprenyl-1,4-benzoquinol => 5-Methoxy-2-methyl-3-(all-trans-polyprenyl)benzene-1,4-diol. S-Adenosyl-L-methionine + 2-Methoxy-6-all-trans-polyprenyl-1,4-benzoquinol <=> S-Adenosyl-L-homocysteine + 5-Methoxy-2-methyl-3-(all-trans-polyprenyl)benzene-1,4-diol (R09737, EC 2.1.1.201). Catalysed by demethylmenaquinone methyltransferase / 2-methoxy-6-polyprenyl-1,4-benzoquinol methylase: ubiE (H3L91_04410).
Step 8: 5-Methoxy-2-methyl-3-(all-trans-polyprenyl)benzene-1,4-diol => 3-Demethylubiquinol. 5-Methoxy-2-methyl-3-(all-trans-polyprenyl)benzene-1,4-diol + Prephenate + Acceptor <=> 3-Demethylubiquinol + Phenylpyruvate + CO2 + Reduced acceptor (R13441, EC 1.97.1.15). Catalysed by 2-(all-trans-polyprenyl)phenol 6-hydroxylase (prephenate) UbiU: H3L91_07995; 2-(all-trans-polyprenyl)phenol 6-hydroxylase (prephenate) UbiV: H3L91_07990.
Step 9: 3-Demethylubiquinol => Ubiquinol. S-Adenosyl-L-methionine + 3-Demethylubiquinol <=> S-Adenosyl-L-homocysteine + Ubiquinol (R12657, EC 2.1.1.64). Catalysed by 2-polyprenyl-6-hydroxyphenyl methylase / 3-demethylubiquinone-9 3-methyltransferase: ubiG.

[Reaction sequence 5 (genes listed for only part of it)]
Step 1: GTP => Formamidopyrimidine nucleoside triphosphate. GTP + H2O <=> Formamidopyrimidine nucleoside triphosphate (R00428, EC 3.5.4.16). Catalysed by GTP cyclohydrolase IB: H3L91_08890.
Step 2: Formamidopyrimidine nucleoside triphosphate => 2,5-Diaminopyrimidine nucleoside triphosphate. Formamidopyrimidine nucleoside triphosphate + H2O <=> 2,5-Diaminopyrimidine nucleoside triphosphate + Formate (R05046, EC 3.5.4.16). Catalysed by GTP cyclohydrolase IB: H3L91_08890.
Step 3: 2,5-Diaminopyrimidine nucleoside triphosphate <=> 2,5-Diamino-6-(5'-triphosphoryl-3',4'-trihydroxy-2'-oxopentyl)-amino-4-oxopyrimidine (R05048, EC 3.5.4.16). Catalysed by GTP cyclohydrolase IB: H3L91_08890.
Step 4: 2,5-Diamino-6-(5'-triphosphoryl-3',4'-trihydroxy-2'-oxopentyl)-amino-4-oxopyrimidine => 7,8-Dihydroneopterin 3'-triphosphate. 7,8-Dihydroneopterin 3'-triphosphate + H2O <=> 2,5-Diamino-6-(5'-triphosphoryl-3',4'-trihydroxy-2'-oxopentyl)-amino-4-oxopyrimidine (R04639, EC 3.5.4.16). Catalysed by GTP cyclohydrolase IB: H3L91_08890.
Step 5: 7,8-Dihydroneopterin 3'-triphosphate => Dihydroneopterin phosphate. 7,8-Dihydroneopterin 3'-triphosphate + H2O <=> Dihydroneopterin phosphate + Diphosphate (R04638, EC 3.6.1.67). Catalysed by dihydroneopterin triphosphate diphosphatase: nudB (H3L91_05115).
Step 6: Dihydroneopterin phosphate => 7,8-Dihydroneopterin. Reaction R04621. No gene is listed for this step.
Step 7: 7,8-Dihydroneopterin => 6-(Hydroxymethyl)-7,8-dihydropterin. 7,8-Dihydroneopterin <=> Glycolaldehyde + 6-(Hydroxymethyl)-7,8-dihydropterin (R03504, EC 4.1.2.25). Catalysed by 7,8-dihydroneopterin aldolase/epimerase/oxygenase: folB (H3L91_09660).
Step 8: 6-(Hydroxymethyl)-7,8-dihydropterin => 6-Hydroxymethyl-7,8-dihydropterin diphosphate. ATP + 6-(Hydroxymethyl)-7,8-dihydropterin <=> AMP + 6-Hydroxymethyl-7,8-dihydropterin diphosphate (R03503, EC 2.7.6.3). Catalysed by 2-amino-4-hydroxy-6-hydroxymethyldihydropteridine diphosphokinase: folK (H3L91_03950).
Step 9: From the product of step 7: 6-(Hydroxymethyl)-7,8-dihydropterin => Dihydropteroate. 6-(Hydroxymethyl)-7,8-dihydropterin + 4-Aminobenzoate <=> Dihydropteroate + H2O (R03066, EC 2.5.1.15). Catalysed by dihydropteroate synthase: folP (H3L91_10620).
Step 10: From the product of step 8: 6-Hydroxymethyl-7,8-dihydropterin diphosphate => Dihydropteroate. 6-Hydroxymethyl-7,8-dihydropterin diphosphate + 4-Aminobenzoate <=> Diphosphate + Dihydropteroate (R03067, EC 2.5.1.15). Catalysed by dihydropteroate synthase: folP.
Step 11: Dihydropteroate => Dihydrofolate. ATP + Dihydropteroate + L-Glutamate <=> ADP + Orthophosphate + Dihydrofolate (R02237, EC 6.3.2.12, 6.3.2.17). Catalysed by dihydrofolate synthase / folylpolyglutamate synthase: folC (H3L91_03350).
Step 12: Dihydrofolate <=> Tetrahydrofolate. Tetrahydrofolate + NAD+ <=> Dihydrofolate + NADH + H+ (R00936, EC 1.5.1.3). Catalysed by dihydrofolate reductase: H3L91_09450. Alternatively: Tetrahydrofolate + NADP+ <=> Dihydrofolate + NADPH + H+ (R00939, EC 1.5.1.3). Catalysed by dihydrofolate reductase: H3L91_09450.

[Reaction sequence 6]
Step 1: L-Glutamine => Carbamoyl phosphate. 2 ATP + L-Glutamine + HCO3- + H2O <=> 2 ADP + Orthophosphate + L-Glutamate + Carbamoyl phosphate (R00575, EC 6.3.5.5). Catalysed by carbamoyl-phosphate synthase large subunit: carB (H3L91_07725); carbamoyl-phosphate synthase small subunit: carA (H3L91_11875).
Step 2: Carbamoyl phosphate => N-Carbamoyl-L-aspartate. Carbamoyl phosphate + L-Aspartate <=> Orthophosphate + N-Carbamoyl-L-aspartate (R01397, EC 2.1.3.2). Catalysed by aspartate carbamoyltransferase catalytic subunit: pyrB (H3L91_00755); aspartate carbamoyltransferase regulatory subunit: H3L91_00760.
Step 3: N-Carbamoyl-L-aspartate => (S)-Dihydroorotate. (S)-Dihydroorotate + H2O <=> N-Carbamoyl-L-aspartate (R01993, EC 3.5.2.3). Catalysed by dihydroorotase: pyrC (H3L91_10315).
Step 4: (S)-Dihydroorotate => Orotate. (S)-Dihydroorotate + Quinone <=> Orotate + Hydroquinone (R01868, EC 1.3.5.2). Catalysed by dihydroorotate dehydrogenase: H3L91_02085.
Step 5: Orotate + 5-Phospho-alpha-D-ribose 1-diphosphate => Orotidine 5'-phosphate. Orotidine 5'-phosphate + Diphosphate <=> Orotate + 5-Phospho-alpha-D-ribose 1-diphosphate (R01870, EC 2.4.2.10). Catalysed by orotate phosphoribosyltransferase: pyrE (H3L91_10585).
Step 6: Orotidine 5'-phosphate => UMP. Orotidine 5'-phosphate <=> UMP + CO2 (R00965, EC 4.1.1.23). Catalysed by orotidine-5'-phosphate decarboxylase: pyrF (H3L91_05590).

[Reaction sequence 7]
Step 1: UMP <=> UDP. ATP + UMP <=> ADP + UDP (R00158, EC 2.7.4.22). Catalysed by uridylate kinase: H3L91_00370.
Step 2: UDP <=> UTP. ATP + UDP <=> ADP + UTP (R00156, EC 2.7.4.6). Catalysed by nucleoside-diphosphate kinase: ndk (H3L91_09100).
Step 3: UTP => CTP. ATP + UTP + Ammonia <=> ADP + Orthophosphate + CTP (R00571, EC 6.3.4.2). Catalysed by CTP synthase: H3L91_07600. Alternatively: ATP + UTP + L-Glutamine + H2O <=> ADP + Orthophosphate + CTP + L-Glutamate (R00573, EC 6.3.4.2). Catalysed by CTP synthase: H3L91_07600.
Step 4: CTP <=> CDP. ATP + CDP <=> ADP + CTP (R00570, EC 2.7.4.6). Catalysed by nucleoside-diphosphate kinase: ndk.

[Reaction sequence 8]
Step 1: L-Aspartate => Iminoaspartate. L-Aspartate + Oxygen <=> Iminoaspartate + Hydrogen peroxide (R00481, EC 1.4.3.16). Catalysed by L-aspartate oxidase: nadB (H3L91_06755).
Step 2: Iminoaspartate => Quinolinate. Quinolinate + 2 H2O + Orthophosphate <=> Iminoaspartate + Glycerone phosphate (R04292, EC 2.5.1.72). Catalysed by quinolinate synthase: nadA (H3L91_06750).
Step 3: Quinolinate => Nicotinate D-ribonucleotide. Nicotinate D-ribonucleotide + Diphosphate + CO2 <=> Quinolinate + 5-Phospho-alpha-D-ribose 1-diphosphate (R03348, EC 2.4.2.19). Catalysed by nicotinate-nucleotide pyrophosphorylase (carboxylating): nadC (H3L91_06740).
Step 4: Nicotinate D-ribonucleotide => Deamino-NAD+. ATP + Nicotinate D-ribonucleotide <=> Diphosphate + Deamino-NAD+ (R03005, EC 2.7.7.18). Catalysed by nicotinate-nucleotide adenylyltransferase: nadD (H3L91_01440).
Step 5: Deamino-NAD+ => NAD+. ATP + Deamino-NAD+ + Ammonia <=> AMP + Diphosphate + NAD+ (R00189, EC 6.3.1.5). Catalysed by NAD+ synthase: nadE (H3L91_04395).

[Reaction sequence 9]
Step 1: GTP => (8S)-3',8-Cyclo-7,8-dihydroguanosine 5'-triphosphate. GTP + S-Adenosyl-L-methionine + Reduced acceptor <=> (8S)-3',8-Cyclo-7,8-dihydroguanosine 5'-triphosphate + 5'-Deoxyadenosine + L-Methionine + Acceptor (R09394, EC 4.1.99.22). Catalysed by GTP 3',8-cyclase: moaA (H3L91_06820).
Step 2: (8S)-3',8-Cyclo-7,8-dihydroguanosine 5'-triphosphate => Precursor Z. (8S)-3',8-Cyclo-7,8-dihydroguanosine 5'-triphosphate + H2O <=> Precursor Z + Diphosphate (R11372, EC 4.6.1.17). Catalysed by cyclic pyranopterin monophosphate synthase: moaC (H3L91_06790).
Step 3: Precursor Z => Molybdopterin. Precursor Z + 2 Thiocarboxy-[sulfur-carrier protein] <=> Molybdopterin + 2 Sulfur-carrier protein (R09395, EC 2.8.1.12). Catalysed by molybdopterin synthase catalytic subunit: H3L91_06780.
Step 4: Molybdopterin => Adenylated molybdopterin. ATP + Molybdopterin <=> Diphosphate + Adenylated molybdopterin (R09726, EC 2.7.7.75). Catalysed by molybdopterin adenylyltransferase: moaB (H3L91_06825).
Step 5: Adenylated molybdopterin => Molybdoenzyme molybdenum cofactor. Adenylated molybdopterin + Molybdate <=> Molybdoenzyme molybdenum cofactor + AMP + H2O (R09735, EC 2.10.1.1). Catalysed by molybdopterin molybdotransferase: H3L91_06815.

[Reaction sequence 10]
Step 1: IMP => N6-(1,2-Dicarboxyethyl)-AMP. GTP + IMP + L-Aspartate <=> GDP + Orthophosphate + N6-(1,2-Dicarboxyethyl)-AMP (R01135, EC 6.3.4.4). Catalysed by adenylosuccinate synthase: H3L91_05400.
Step 2: N6-(1,2-Dicarboxyethyl)-AMP => AMP. N6-(1,2-Dicarboxyethyl)-AMP <=> Fumarate + AMP (R01083, EC 4.3.2.2). Catalysed by adenylosuccinate lyase: purB (H3L91_01825).
Step 3: AMP => ADP. ATP + AMP <=> 2 ADP (R00127, EC 2.7.4.3). Catalysed by adenylate kinase: adk (H3L91_09505).
Step 4: ADP => ATP. ATP + NDP <=> ADP + Nucleoside triphosphate (R00331, EC 2.7.4.6). Catalysed by nucleoside-diphosphate kinase: ndk.

[Reaction sequence 11]
Step 1: Tetrahydrofolate => 5,10-Methylenetetrahydrofolate. 5,10-Methylenetetrahydrofolate + Glycine + H2O <=> Tetrahydrofolate + L-Serine (R00945, EC 2.1.2.1). Catalysed by glycine hydroxymethyltransferase: H3L91_04005.
Step 2: 5,10-Methylenetetrahydrofolate <=> 5,10-Methenyltetrahydrofolate. 5,10-Methylenetetrahydrofolate + NADP+ <=> 5,10-Methenyltetrahydrofolate + NADPH (R01220, EC 1.5.1.5). Catalysed by methylenetetrahydrofolate dehydrogenase (NADP+) / methenyltetrahydrofolate cyclohydrolase: folD (H3L91_11695).
Step 3: 5,10-Methenyltetrahydrofolate <=> 10-Formyltetrahydrofolate. 5,10-Methenyltetrahydrofolate + H2O <=> 10-Formyltetrahydrofolate + H+ (R01655, EC 3.5.4.9). Catalysed by methylenetetrahydrofolate dehydrogenase (NADP+) / methenyltetrahydrofolate cyclohydrolase: folD.
Step 4: 10-Formyltetrahydrofolate => Tetrahydrofolate. Tetrahydrofolate + Formate + ATP <=> ADP + Orthophosphate + 10-Formyltetrahydrofolate (R00943, EC 6.3.4.3). Catalysed by formate--tetrahydrofolate ligase: H3L91_01085.

[Reaction sequence 12]
Step 1: Octanoyl-[acp] => [Lipoyl-carrier protein E2]-N6-octanoyl-L-lysine. Octanoyl-[acp] + Lipoyl-carrier protein E2 <=> [Lipoyl-carrier protein E2]-N6-octanoyl-L-lysine + Acyl-carrier protein (R12427, EC 2.3.1.181). Catalysed by lipoyl(octanoyl) transferase: lipB (H3L91_07020).
Step 2: [Lipoyl-carrier protein E2]-N6-octanoyl-L-lysine => Enzyme N6-(dihydrolipoyl)lysine. [Lipoyl-carrier protein E2]-N6-octanoyl-L-lysine + [Fe-S] cluster scaffold protein carrying a [4Fe-4S]2+ cluster + 2 S-Adenosyl-L-methionine + 2 Reduced [2Fe-2S] ferredoxin + 8 H+ <=> Enzyme N6-(dihydrolipoyl)lysine + [Fe-S] cluster scaffold protein + 2 Hydrogen sulfide + 4 Fe2+ + 2 L-Methionine + 2 5'-Deoxyadenosine + 2 Oxidized [2Fe-2S] ferredoxin (R12423, EC 2.8.1.8). Catalysed by lipoyl synthase: lipA (H3L91_07025).
Step 3: From the substrate of step 1: Octanoyl-[acp] => [Glycine cleavage system H]-N6-octanoyl-L-lysine. Octanoyl-[acp] + Glycine cleavage system H <=> [Glycine cleavage system H]-N6-octanoyl-L-lysine + Acyl-carrier protein (R12428, EC 2.3.1.181). Catalysed by lipoyl(octanoyl) transferase: lipB.
Step 4: [Glycine cleavage system H]-N6-octanoyl-L-lysine => Dihydrolipoylprotein. [Glycine cleavage system H]-N6-octanoyl-L-lysine + [Fe-S] cluster scaffold protein carrying a [4Fe-4S]2+ cluster + 2 S-Adenosyl-L-methionine + 2 Reduced [2Fe-2S] ferredoxin + 8 H+ <=> Dihydrolipoylprotein + [Fe-S] cluster scaffold protein + 2 Hydrogen sulfide + 4 Fe2+ + 2 L-Methionine + 2 5'-Deoxyadenosine + 2 Oxidized [2Fe-2S] ferredoxin (R12424, EC 2.8.1.8). Catalysed by lipoyl synthase: lipA.

[Reaction sequence 13]
Step 1: L-Glutamate => gamma-L-Glutamyl-L-cysteine. ATP + L-Glutamate + L-Cysteine <=> ADP + Orthophosphate + gamma-L-Glutamyl-L-cysteine (R00894, EC 6.3.2.2). Catalysed by glutamate---cysteine ligase: gshA (H3L91_05160).
Step 2: gamma-L-Glutamyl-L-cysteine => Glutathione. ATP + gamma-L-Glutamyl-L-cysteine + Glycine <=> ADP + Orthophosphate + Glutathione (R00497, EC 6.3.2.3). Catalysed by glutathione synthase: gshB (H3L91_03855).

[Reaction sequence 14 (genes listed for only part of it)]
Step 1: GTP => 2,5-Diamino-6-(5-phospho-D-ribosylamino)pyrimidin-4(3H)-one. GTP + 4 H2O <=> Formate + 2,5-Diamino-6-(5-phospho-D-ribosylamino)pyrimidin-4(3H)-one + 2 Orthophosphate (R00425, EC 3.5.4.25). Catalysed by GTP cyclohydrolase II: ribA (H3L91_04545); 3,4-dihydroxy 2-butanone 4-phosphate synthase / GTP cyclohydrolase II: ribB (H3L91_06505).
Step 2: 2,5-Diamino-6-(5-phospho-D-ribosylamino)pyrimidin-4(3H)-one => 5-Amino-6-(5'-phosphoribosylamino)uracil. 2,5-Diamino-6-(5-phospho-D-ribosylamino)pyrimidin-4(3H)-one + H2O <=> 5-Amino-6-(5'-phosphoribosylamino)uracil + Ammonia (R03459, EC 3.5.4.26). Catalysed by diaminohydroxyphosphoribosylaminopyrimidine deaminase / 5-amino-6-(5-phosphoribosylamino)uracil reductase: ribD (H3L91_01475).
Step 3: 5-Amino-6-(5'-phosphoribosylamino)uracil => 5-Amino-6-(5'-phospho-D-ribitylamino)uracil. 5-Amino-6-(5'-phospho-D-ribitylamino)uracil + NADP+ <=> 5-Amino-6-(5'-phosphoribosylamino)uracil + NADPH + H+ (R03458, EC 1.1.1.193). Catalysed by diaminohydroxyphosphoribosylaminopyrimidine deaminase / 5-amino-6-(5-phosphoribosylamino)uracil reductase: ribD.
Step 4: 5-Amino-6-(5'-phospho-D-ribitylamino)uracil => 5-Amino-6-(1-D-ribitylamino)uracil. Reaction R07280. No gene is listed for this step.
Step 5: New starting compound: D-Ribulose 5-phosphate => L-3,4-Dihydroxybutan-2-one 4-phosphate. D-Ribulose 5-phosphate <=> L-3,4-Dihydroxybutan-2-one 4-phosphate + Formate (R07281, EC 4.1.99.12). Catalysed by 3,4-dihydroxy 2-butanone 4-phosphate synthase / GTP cyclohydrolase II: ribB.
Step 6: 5-Amino-6-(1-D-ribitylamino)uracil + L-3,4-Dihydroxybutan-2-one 4-phosphate => 6,7-Dimethyl-8-(D-ribityl)lumazine. 5-Amino-6-(1-D-ribitylamino)uracil + L-3,4-Dihydroxybutan-2-one 4-phosphate <=> 6,7-Dimethyl-8-(D-ribityl)lumazine + 2 H2O + Orthophosphate (R04457, EC 2.5.1.78). Catalysed by 6,7-dimethyl-8-ribityllumazine synthase: H3L91_06185.
Step 7: 6,7-Dimethyl-8-(D-ribityl)lumazine => Riboflavin. 2 6,7-Dimethyl-8-(D-ribityl)lumazine <=> Riboflavin + 5-Amino-6-(1-D-ribitylamino)uracil (R00066, EC 2.5.1.9). Catalysed by riboflavin synthase: H3L91_05190.
Step 8: Riboflavin => FMN. ATP + Riboflavin <=> ADP + FMN (R00549, EC 2.7.1.26). Catalysed by riboflavin kinase / FMN adenylyltransferase: H3L91_01240.
Step 9: FMN => FAD. ATP + FMN <=> Diphosphate + FAD (R00161, EC 2.7.7.2). Catalysed by riboflavin kinase / FMN adenylyltransferase: H3L91_01240.

[Reaction sequence 15 (genes listed for only part of it)]
Step 1: D-Erythrose 4-phosphate <=> 4-Phospho-D-erythronate. Reaction R01825. No gene is listed for this step.
Step 2: 4-Phospho-D-erythronate <=> 2-Oxo-3-hydroxy-4-phosphobutanoate. Reaction R04210. No gene is listed for this step.
Step 3: 2-Oxo-3-hydroxy-4-phosphobutanoate <=> O-Phospho-4-hydroxy-L-threonine. O-Phospho-4-hydroxy-L-threonine + 2-Oxoglutarate <=> 2-Oxo-3-hydroxy-4-phosphobutanoate + L-Glutamate (R05085, EC 2.6.1.52). Catalysed by phosphoserine aminotransferase: serC (H3L91_09130).
Step 4: O-Phospho-4-hydroxy-L-threonine => 2-Amino-3-oxo-4-phosphonooxybutyrate. O-Phospho-4-hydroxy-L-threonine + NAD+ <=> 2-Amino-3-oxo-4-phosphonooxybutyrate + NADH + H+ (R05681, EC 1.1.1.262). Catalysed by 4-hydroxythreonine-4-phosphate dehydrogenase: pdxA (H3L91_00600).
Step 5: 2-Amino-3-oxo-4-phosphonooxybutyrate => 3-Amino-2-oxopropyl phosphate. 2-Amino-3-oxo-4-phosphonooxybutyrate <=> 3-Amino-2-oxopropyl phosphate + CO2 (R07406, EC 1.1.1.262). Catalysed by 4-hydroxythreonine-4-phosphate dehydrogenase: pdxA.
Step 6: 3-Amino-2-oxopropyl phosphate => Pyridoxine phosphate. 3-Amino-2-oxopropyl phosphate + 1-Deoxy-D-xylulose 5-phosphate <=> Pyridoxine phosphate + Orthophosphate + 2 H2O (R05838, EC 2.6.99.2). Catalysed by pyridoxine 5-phosphate synthase: pdxJ (H3L91_07165).
Step 7: Pyridoxine phosphate => Pyridoxal phosphate. Pyridoxine phosphate + Oxygen <=> Hydrogen peroxide + Pyridoxal phosphate (R00278, EC 1.4.3.5). Catalysed by pyridoxamine 5'-phosphate oxidase: pdxH (H3L91_09340).

[Reaction sequence 16 (genes listed for only part of it)]
Step 1: Sulfur-carrier protein => Adenylyl-[sulfur-carrier protein]. Reaction R07459. No gene is listed for this step.
Step 2: Adenylyl-[sulfur-carrier protein] => Thiocarboxy-[sulfur-carrier protein]. Reaction R07461. No gene is listed for this step.
Step 3: New starting compound: Glycine => Iminoglycine. Glycine + Oxygen <=> Iminoglycine + Hydrogen peroxide (R07463, EC 1.4.3.19). Catalysed by glycine oxidase: H3L91_09855.
Step 4: 1-Deoxy-D-xylulose 5-phosphate + Iminoglycine + Thiocarboxy-[sulfur-carrier protein] => 2-[(2R,5Z)-2-Carboxy-4-methylthiazol-5(2H)-ylidene]ethyl phosphate. 1-Deoxy-D-xylulose 5-phosphate + Iminoglycine + Thiocarboxy-[sulfur-carrier protein] <=> 2-[(2R,5Z)-2-Carboxy-4-methylthiazol-5(2H)-ylidene]ethyl phosphate + Sulfur-carrier protein + 2 H2O (R10247, EC 2.8.1.10). Catalysed by thiazole synthase: H3L91_09830.
Step 5: 2-[(2R,5Z)-2-Carboxy-4-methylthiazol-5(2H)-ylidene]ethyl phosphate => 2-(2-Carboxy-4-methylthiazol-5-yl)ethyl phosphate. Reaction R09977. No gene is listed for this step.
Step 6: New starting compound: Aminoimidazole ribotide => 4-Amino-2-methyl-5-(phosphooxymethyl)pyrimidine. Reaction R03472. No gene is listed for this step.
Step 7: 4-Amino-2-methyl-5-(phosphooxymethyl)pyrimidine => 4-Amino-5-hydroxymethyl-2-methylpyrimidine diphosphate. ATP + 4-Amino-2-methyl-5-(phosphooxymethyl)pyrimidine <=> ADP + 4-Amino-5-hydroxymethyl-2-methylpyrimidine diphosphate (R04509, EC 2.7.4.7). Catalysed by hydroxymethylpyrimidine/phosphomethylpyrimidine kinase: thiD (H3L91_09345).
Step 8: 4-Amino-5-hydroxymethyl-2-methylpyrimidine diphosphate + 2-(2-Carboxy-4-methylthiazol-5-yl)ethyl phosphate => Thiamin monophosphate. 4-Amino-5-hydroxymethyl-2-methylpyrimidine diphosphate + 2-(2-Carboxy-4-methylthiazol-5-yl)ethyl phosphate <=> Thiamin monophosphate + Diphosphate + CO2 (R10712, EC 2.5.1.3). Catalysed by thiamine-phosphate pyrophosphorylase: thiE (H3L91_09840).
Step 9: Thiamin monophosphate => Thiamin diphosphate. ATP + Thiamin monophosphate <=> ADP + Thiamin diphosphate (R00617, EC 2.7.4.16). Catalysed by thiamine-monophosphate kinase: thiL (H3L91_11790).

[Reaction sequence 17 (genes listed for only part of it)]
Step 1: L-Valine <=> 3-Methyl-2-oxobutanoic acid. L-Valine + 2-Oxoglutarate <=> 3-Methyl-2-oxobutanoic acid + L-Glutamate (R01214, EC 2.6.1.42). Catalysed by branched-chain amino acid aminotransferase: ilvE (H3L91_05565).
Step 2: 3-Methyl-2-oxobutanoic acid => 2-Dehydropantoate. 5,10-Methylenetetrahydrofolate + 3-Methyl-2-oxobutanoic acid + H2O <=> Tetrahydrofolate + 2-Dehydropantoate (R01226, EC 2.1.2.11). Catalysed by 3-methyl-2-oxobutanoate hydroxymethyltransferase: panB (H3L91_07730).
Step 3: 2-Dehydropantoate => (R)-Pantoate. Reaction R02472. No gene is listed for this step.
Step 4: New starting compound: L-Aspartate => beta-Alanine. L-Aspartate <=> beta-Alanine + CO2 (R00489, EC 4.1.1.11). Catalysed by aspartate 1-decarboxylase: H3L91_04810.
Step 5: (R)-Pantoate + beta-Alanine => Pantothenate. ATP + (R)-Pantoate + beta-Alanine <=> AMP + Diphosphate + Pantothenate (R02473, EC 6.3.2.1). Catalysed by pantoate--beta-alanine ligase: H3L91_07210.

[Reaction sequence 18 (genes listed for only part of it)]
Step 1: Pimeloyl-[acyl-carrier protein] => 8-Amino-7-oxononanoate. Reaction R10124. No gene is listed for this step.
Step 2: New starting compound: Pimeloyl-CoA => 8-Amino-7-oxononanoate. Reaction R03210. No gene is listed for this step.
Step 3: 8-Amino-7-oxononanoate => 7,8-Diaminononanoate. S-Adenosyl-L-methionine + 8-Amino-7-oxononanoate <=> S-Adenosyl-4-methylthio-2-oxobutanoate + 7,8-Diaminononanoate (R03231, EC 2.6.1.62). Catalysed by adenosylmethionine---8-amino-7-oxononanoate aminotransferase: H3L91_10785.
Step 4: 7,8-Diaminononanoate => Dethiobiotin. ATP + 7,8-Diaminononanoate + CO2 <=> ADP + Orthophosphate + Dethiobiotin (R03182, EC 6.3.3.3). Catalysed by dethiobiotin synthetase: bioD (H3L91_10790).
Step 5: Dethiobiotin => Biotin. Dethiobiotin + Sulfur donor + 2 S-Adenosyl-L-methionine + 2 e- + 2 H+ <=> Biotin + 2 L-Methionine + 2 5'-Deoxyadenosine (R01078, EC 2.8.1.6). Catalysed by biotin synthase: bioB (H3L91_02875).

[Further reactions]
- Demethylmenaquinol => Menaquinol. Demethylmenaquinol + S-Adenosyl-L-methionine <=> Menaquinol + S-Adenosyl-L-homocysteine (R09736, EC 2.1.1.163). Catalysed by demethylmenaquinone methyltransferase / 2-methoxy-6-polyprenyl-1,4-benzoquinol methylase: ubiE.
- Coproporphyrin III => Fe-coproporphyrin III. Fe-coproporphyrin III + 2 H+ <=> Coproporphyrin III + Fe2+ (R11329, EC 4.99.1.9). Catalysed by protoporphyrin/coproporphyrin ferrochelatase: H3L91_03015.
- D-Glucose 1-phosphate => UDP-glucose. UTP + D-Glucose 1-phosphate <=> Diphosphate + UDP-glucose (R00289, EC 2.7.7.9). Catalysed by UTP--glucose-1-phosphate uridylyltransferase: galU (H3L91_09275).
- D-4'-Phosphopantothenate => (R)-4'-Phosphopantothenoyl-L-cysteine. CTP + D-4'-Phosphopantothenate + L-Cysteine <=> CMP + Diphosphate + (R)-4'-Phosphopantothenoyl-L-cysteine (R04231, EC 6.3.2.5). Catalysed by phosphopantothenoylcysteine decarboxylase / phosphopantothenate---cysteine ligase: coaBC (H3L91_06485).
- (R)-4'-Phosphopantothenoyl-L-cysteine => Pantetheine 4'-phosphate. (R)-4'-Phosphopantothenoyl-L-cysteine <=> Pantetheine 4'-phosphate + CO2 (R03269, EC 4.1.1.36). Catalysed by phosphopantothenoylcysteine decarboxylase / phosphopantothenate---cysteine ligase: coaBC.
- Pantetheine 4'-phosphate => Dephospho-CoA. ATP + Pantetheine 4'-phosphate <=> Diphosphate + Dephospho-CoA (R03035, EC 2.7.7.3). Catalysed by pantetheine-phosphate adenylyltransferase: coaD (H3L91_10780).
- Dephospho-CoA => CoA. ATP + Dephospho-CoA <=> ADP + CoA (R00130, EC 2.7.1.24). Catalysed by dephospho-CoA kinase: H3L91_00265.
- 3-Aminopropanal => beta-Alanine. 3-Aminopropanal + NAD+ + H2O <=> beta-Alanine + NADH + H+ (R00904, EC 1.2.1.3). Catalysed by aldehyde dehydrogenase (NAD+): H3L91_05465.
- 8-Amino-7-(carboxyamino)nonanoate => Dethiobiotin. 8-Amino-7-(carboxyamino)nonanoate + ATP <=> Dethiobiotin + ADP + Orthophosphate (R12934, EC 6.3.3.3). Catalysed by dethiobiotin synthetase: bioD.
- Chorismate => 4-Amino-4-deoxychorismate. Chorismate + L-Glutamine <=> 4-Amino-4-deoxychorismate + L-Glutamate (R01716, EC 2.6.1.85). Catalysed by para-aminobenzoate synthetase / 4-amino-4-deoxychorismate lyase: H3L91_04390.
- 4-Amino-4-deoxychorismate => 4-Aminobenzoate. 4-Amino-4-deoxychorismate <=> 4-Aminobenzoate + Pyruvate (R05553, EC 4.1.3.38). Catalysed by para-aminobenzoate synthetase / 4-amino-4-deoxychorismate lyase: H3L91_04390.
- GTP => 7,8-Dihydroneopterin 3'-triphosphate. GTP + H2O <=> 7,8-Dihydroneopterin 3'-triphosphate + Formate (R00424, EC 3.5.4.16). Catalysed by GTP cyclohydrolase IB: H3L91_08890.
- 7,8-Dihydroneopterin 3'-triphosphate => 6-Pyruvoyltetrahydropterin. 7,8-Dihydroneopterin 3'-triphosphate <=> 6-Pyruvoyltetrahydropterin + Triphosphate (R04286, EC 4.2.3.12). Catalysed by 6-pyruvoyltetrahydropterin/6-carboxytetrahydropterin synthase: queD (H3L91_05495).
- 4-Methyl-5-(2-phosphooxyethyl)thiazole + 4-Amino-5-hydroxymethyl-2-methylpyrimidine diphosphate => Thiamin monophosphate. 4-Amino-5-hydroxymethyl-2-methylpyrimidine diphosphate + 4-Methyl-5-(2-phosphooxyethyl)thiazole <=> Diphosphate + Thiamin monophosphate (R03223, EC 2.5.1.3). Catalysed by thiamine-phosphate pyrophosphorylase: thiE.
- NAD+ => NADP+. ATP + NAD+ <=> ADP + NADP+ (R00104, EC 2.7.1.23). Catalysed by NAD+ kinase: H3L91_04425.
- Dihydrofolate <=> Folate. Dihydrofolate + NAD+ <=> Folate + NADH + H+ (R02235, EC 1.5.1.3). Catalysed by dihydrofolate reductase: H3L91_09450.
- Folate => Tetrahydrofolate. Tetrahydrofolate + 2 NAD+ <=> Folate + 2 NADH + 2 H+ (R00937, EC 1.5.1.3). Catalysed by dihydrofolate reductase: H3L91_09450.
- Tetrahydrofolate <=> THF-L-glutamate. ATP + Tetrahydrofolate + L-Glutamate <=> ADP + Orthophosphate + THF-L-glutamate (R00942, EC 6.3.2.17). Catalysed by dihydrofolate synthase / folylpolyglutamate synthase: folC.
- Folate => Tetrahydrofolate. Tetrahydrofolate + 2 NADP+ <=> Folate + 2 NADPH + 2 H+ (R00940, EC 1.5.1.3). Catalysed by dihydrofolate reductase: H3L91_09450.
- Dihydrofolate <=> Folate. Dihydrofolate + NADP+ <=> Folate + NADPH + H+ (R02236, EC 1.5.1.3). Catalysed by dihydrofolate reductase: H3L91_09450.
- Thiamine => 5-(2-Hydroxyethyl)-4-methylthiazole + 4-Amino-5-hydroxymethyl-2-methylpyrimidine. Thiamine + H2O <=> 4-Amino-5-hydroxymethyl-2-methylpyrimidine + 5-(2-Hydroxyethyl)-4-methylthiazole + H+ (R02133, EC 3.5.99.2). Catalysed by thiaminase (transcriptional activator TenA): tenA (H3L91_08975), H3L91_09530.
- 4-Amino-5-hydroxymethyl-2-methylpyrimidine => 4-Amino-2-methyl-5-(phosphooxymethyl)pyrimidine. ATP + 4-Amino-5-hydroxymethyl-2-methylpyrimidine <=> ADP + 4-Amino-2-methyl-5-(phosphooxymethyl)pyrimidine (R03471, EC 2.7.1.49). Catalysed by hydroxymethylpyrimidine/phosphomethylpyrimidine kinase: thiD.
- Enzyme N6-(dihydrolipoyl)lysine <=> Enzyme N6-(lipoyl)lysine. Enzyme N6-(dihydrolipoyl)lysine + NAD+ <=> Enzyme N6-(lipoyl)lysine + NADH + H+ (R07618, EC 1.8.1.4). Catalysed by dihydrolipoyl dehydrogenase: H3L91_02380, lpdA (H3L91_06155), lpdA (H3L91_08545).
- L-Methionine => S-Adenosyl-L-methionine. Orthophosphate + Diphosphate + S-Adenosyl-L-methionine <=> ATP + L-Methionine + H2O (R00177, EC 2.5.1.6). Catalysed by S-adenosylmethionine synthetase: H3L91_00045.
- Nicotinamide => Nicotinate. Nicotinamide + H2O <=> Nicotinate + Ammonia (R01268, EC 3.5.1.19). Catalysed by nicotinamidase/pyrazinamidase: H3L91_00925.
- Nicotinate => Nicotinate D-ribonucleotide. Nicotinate D-ribonucleotide + Diphosphate + ADP + Orthophosphate <=> Nicotinate + 5-Phospho-alpha-D-ribose 1-diphosphate + ATP + H2O + H+ (R01724, EC 6.3.4.21). Catalysed by nicotinate phosphoribosyltransferase: pncB (H3L91_02665).
- L-Cysteine => [Enzyme]-S-sulfanylcysteine. [Enzyme]-cysteine + L-Cysteine <=> [Enzyme]-S-sulfanylcysteine + L-Alanine (R07460, EC 2.8.1.7). Catalysed by cysteine desulfurase: iscS (H3L91_05375).
- 7,8-Dihydrobiopterin => Tetrahydrobiopterin. Tetrahydrobiopterin + NADP+ <=> 7,8-Dihydrobiopterin + NADPH + H+ (R11765, EC 1.5.1.3). Catalysed by dihydrofolate reductase: H3L91_09450.
- THF-polyglutamate <=> THF-polyglutamate. ATP + THF-polyglutamate(n) + L-Glutamate <=> ADP + Orthophosphate + THF-polyglutamate(n+1) (R04241, EC 6.3.2.17). Catalysed by dihydrofolate synthase / folylpolyglutamate synthase: folC.

[Other genes on the map]
- H3L91_07985: SCP2 sterol-binding domain-containing protein [K24843]

The pathway described above: Biosynthesis of cofactors - Neisseria bacilliformis
KEGG pathway nbc01240
Class: Pathway map

[Modules complete in this genome]
- Tetrahydrofolate biosynthesis, GTP => THF (M00126)
- Adenine ribonucleotide biosynthesis, IMP => ADP,ATP (M00049)
- De novo pyrimidine biosynthesis, glutamine (+ PRPP) => UMP (M00051)
- Pyrimidine ribonucleotide biosynthesis, UMP => UDP/UTP,CDP/CTP (M00052)
- C1-unit interconversion, prokaryotes (M00140)
- NAD biosynthesis, aspartate => quinolinate => NAD (M00115)
- Glutathione biosynthesis, glutamate => glutathione (M00118)
- Heme biosynthesis, plants and bacteria, glutamate => heme (M00121)
- Pimeloyl-ACP biosynthesis, BioC-BioH pathway, malonyl-ACP => pimeloyl-ACP (M00572)
- Siroheme biosynthesis, glutamyl-tRNA => siroheme (M00846)
- Lipoic acid biosynthesis, plants and bacteria, octanoyl-ACP => dihydrolipoyl-E2/H (M00881)
- Molybdenum cofactor biosynthesis, GTP => molybdenum cofactor (M00880)
- Ubiquinone biosynthesis, O2-independent, prokaryotes, chorismate (+ polyprenyl-PP) => ubiquinol (M00989)
